One subsystem of M10_S153.asm1 (Gibbons-Lab/2023_cdiff_venturelli), a genome-scale metabolic model of an organism or community that the file does not name: 5 reactions and 6 genes.
The model file names no subsystems; reactions are grouped by the subsystem or pathway that their identifiers have in BiGG, VMH, KEGG or MetaCyc, so a group may be only a fragment of its pathway.

1. H2CPD
   4-Methyl-2-oxopentanoate + 2 H+ + Nicotinamide adenine dinucleotide - reduced -> (R)-2-hydroxyisocaproate + Nicotinamide adenine dinucleotide  (cytosol)
   Genes: M10_S153_k141_30_47

2. H2CT
   Coenzyme A + (R)-2-hydroxyisocaproate -> (R)-2-hydroxyisocaproyl-CoA + H2O  (cytosol)
   Genes: M10_S153_k141_30_48

3. H2CD
   (R)-2-hydroxyisocaproyl-CoA + H+ -> H2O + 2-Isocaprenoyl-CoA  (cytosol)
   Genes: M10_S153_k141_30_49 and M10_S153_k141_30_50 and M10_S153_k141_30_51

4. L2OA
   H+ + 2-Isocaprenoyl-CoA + Nicotinamide adenine dinucleotide - reduced -> 2-Isocaproyl-CoA + Nicotinamide adenine dinucleotide  (cytosol)
   Genes: M10_S153_k141_30_52

5. ICCT
   H2O + 2-Isocaproyl-CoA -> Coenzyme A + H+ + Isocaproate  (cytosol)
   Genes: M10_S153_k141_30_48

Genes: M10_S153_k141_30_49, M10_S153_k141_30_50, M10_S153_k141_30_51, M10_S153_k141_30_47, M10_S153_k141_30_48, M10_S153_k141_30_52

Subsystem: Leucine Fermentation